Path2Models BMID000000140385: Glycerolipid metabolism
Organism: Anaeromyxobacter dehalogenans (strain 2CP-1 / ATCC BAA-258)
8 reactions and 23 genes.
The model assigns no subsystems; reactions are grouped by the KEGG pathway of their KEGG reaction, so a group may be only a fragment of its pathway. Arrows are two-way because the pipeline did not curate directions.

reaction | equation | compartment | EC | gene rule | PMID
triacylglycerol acylhydrolase | H2O + a triacylglycerol <-> H(+) + 1,2-diacyl-sn-glycerol + fatty acid anion | intracellular | 3.1.1.3, 3.1.1.34, 3.1.1.79 | MetaCyc_GH35_2622_MONOMER | -
ATP:1,2-diacylglycerol 3-phosphotransferase | H(+) + a 1,2-diacylglycerol-3-phosphate + ADP <-> ATP + 1,2-diacyl-sn-glycerol | intracellular | 2.7.1.107 | A2cp1_0814 or MetaCyc_GH35_819_MONOMER or MetaCyc_GH35_1440_MONOMER or MetaCyc_GH35_1911_MONOMER or MetaCyc_GH35_2400_MONOMER or MetaCyc_GH35_3885_MONOMER | -
1,2-diacyl-sn-glycerol 3-phosphate phosphohydrolase | 1,2-diacyl-sn-glycerol + phosphate <-> a 1,2-diacylglycerol-3-phosphate + H2O | intracellular | 3.1.3.4, 3.1.3.81 | A2cp1_0814 | -
acyl-CoA:1-acyl-sn-glycerol-3-phosphate 2-O-acyltransferase | a 1,2-diacylglycerol-3-phosphate + CoA <-> 1-acyl-sn-glycerol 3-phosphate + acyl-CoA | intracellular | 2.3.1.51 | A2cp1_0276 or A2cp1_1878 or A2cp1_2351 or A2cp1_4067 or MetaCyc_GH35_278_MONOMER or MetaCyc_GH35_2374_MONOMER or MetaCyc_GH35_1896_MONOMER or MetaCyc_GH35_4123_MONOMER | -
acyl-CoA:sn-glycerol-3-phosphate 1-O-acyltransferase | CoA + 1-acyl-sn-glycerol 3-phosphate <-> acyl-CoA + sn-glycerol 3-phosphate(2-) | intracellular | 2.3.1.15 | A2cp1_2667 or A2cp1_2935 or A2cp1_4349 or MetaCyc_GH35_2974_MONOMER or MetaCyc_GH35_2698_MONOMER | -
ATP:glycerol 3-phosphotransferase | H(+) + sn-glycerol 3-phosphate(2-) + ADP <-> ATP + alditol | intracellular | 2.7.1.30 | A2cp1_3608 or MetaCyc_GH35_3657_MONOMER | -
sn-glycerol-3-phosphate phosphohydrolase | H2O + sn-glycerol 3-phosphate(2-) <-> alditol + phosphate | intracellular | 3.1.3.21 | A2cp1_3608 | -
1-acylglycerol acylhydrolase | H2O + a monoacylglycerol <-> H(+) + fatty acid anion + alditol | intracellular | 3.1.1.23, 3.1.1.79 | MetaCyc_GH35_3762_MONOMER | -